Gut microbiome atlas model msp_0271: Lysine biosynthesis
Organism: [Eubacterium] sp. CAG:180 (metagenomic species pangenome msp_0271)
12 reactions.
The model file names no subsystems; reactions are grouped by the subsystem or pathway that their identifiers have in BiGG, VMH, KEGG or MetaCyc, so a group may be only a fragment of its pathway.

reaction | equation | compartment | EC | gene rule | PMID
L-2-Aminoadipate:2-oxoglutarate aminotransferase | 2-Oxoglutarate + L-2-Aminoadipate ⇌ L-Glutamate + 2-Oxoadipate | cytosol | 2.6.1.39 | - | -
Acetyl-L,L-diaminopimelate aminotransferase | 2-Oxoglutarate + N-acetyl-LL-2,6-diaminopimelate ⇌ L-Glutamate + L-2-Acetamido-6-oxopimelate | cytosol | 2.6.1.- | - | -
N-Succinyl-L-2,6-diaminoheptanedioate:2-ocoglytarate | 2-Oxoglutarate + N-Succinyl-L-2,6-diaminopimelate ⇌ L-Glutamate + N-Succinyl-L-2-amino-6-oxopimelate | cytosol | 2.6.1.17 | - | -
Acetyl-CoA:L-2,3,4,5-tetrahydrodipicolinate N2-acetyltransferase | H2O + Acetyl-CoA + tetrahydrodipicolinate ⇌ CoA + L-2-Acetamido-6-oxopimelate | cytosol | 2.3.1.89 | - | -
N6-Acetyl-LL-2,6-diaminoheptanedioate amidohydrolase | H2O + N-acetyl-LL-2,6-diaminopimelate → Acetate + LL-2,6-Diaminopimelate | cytosol | 3.5.1.47 | - | -
LL-2,6-Diaminoheptanedioate 2-epimerase | LL-2,6-Diaminopimelate ⇌ meso-2,6-Diaminopimelate | cytosol | 5.1.1.7 | - | -
meso-2,6-Diaminoheptanedioate carboxy-lyase | H+ + meso-2,6-Diaminopimelate → CO2 + L-Lysine | cytosol | 4.1.1.20 | - | -
UDP-N-acetylmuramoyl-L-alanyl-D-glutamate:meso-2,6- | ATP + meso-2,6-Diaminopimelate + UDP-N-acetylmuramoyl-L-alanyl-D-glutamate → ADP + Phosphate + H+ + UDP-N-acetylmuramoyl-L-alanyl-D-gamma-glutamyl-meso-2-6-diaminopimelate | cytosol | 6.3.2.13 | - | -
UDP-N-acetylmuramoyl-L-alanyl-D-glutamyl-meso-2,6- | ATP + Ala-Ala + UDP-N-acetylmuramoyl-L-alanyl-D-gamma-glutamyl-meso-2-6-diaminopimelate → ADP + Phosphate + H+ + UDP-N-acetylmuramoyl-L-alanyl-D-glutamyl-6-carboxy-L-lysyl-D-alanyl- D-alanine | cytosol | 6.3.2.10, 6.3.2.15 | - | -
LL-2,6-diaminoheptanedioate:2-oxoglutarate aminotransferase | 2-Oxoglutarate + LL-2,6-Diaminopimelate → H2O + L-Glutamate + H+ + tetrahydrodipicolinate | cytosol | 2.6.1.83 | - | -
2,3,4,5-Tetrahydrodipicolinate:NAD+ oxidoreductase | NAD + tetrahydrodipicolinate ⇌ NADH + H+ + Dihydrodipicolinate | cytosol | 1.3.1.26 | - | -
2,3,4,5-Tetrahydrodipicolinate:NADP+ oxidoreductase | NADP + tetrahydrodipicolinate ⇌ NADPH + H+ + Dihydrodipicolinate | cytosol | 1.3.1.26 | - | -